Exchange and demand reactions in an organism or community that the file does not name
Subsystem of AalgeraePRA109 (maureencarey/paradigm), a genome-scale metabolic model of an organism or community that the file does not name. It holds 150 reactions.

Boundary reactions, extracellular, both ways: L-Arabinose; L-Aspartate; Cu+; Copper; Dodecanoate (n-C12:0); Iron (Fe3+); GDP; Isethionic acid; Potassium; Sodium; Protoheme C34H30FeN4O4; Putrescine; Taurine C2H7NO3S; Tetradecanoate (n-C14:0); Zinc; H+; Butyrate (n-C4:0); Citrate; Cold adapted KDO(2)-lipid (A); L-Carnitine; Reduced glutathione; L-Histidine; L-Lysine; Magnesium; Manganese; Molybdate; Octadecenoate (n-C18:1); Phosphate; Sulfate; Sulfoacetate; Trehalose; KDO(2)-lipid IV(A); H2O; Ergosterol; Hexadecanoate (n-C16:0); Hexadecenoate (n-C16:1); Octadecanoate (n-C18:0); L-Glutamate; L-Proline; D-Ribose; Sulfite; Zymosterol; D-Fructose; D-Glucose; Spermidine; Thiosulfate; Calcium; L-Arginine; D-Galactose; D-Methionine; Pentanoate; Fe2+; Isobutyrate; Cys Gly; L-Glutamine; Glycine betaine; D-Mannose; GMP; Nickel; Phosphatidylethanolamine (18:0/18:2(9Z,12Z)); Phosphatidylethanolamine (18:1(11Z)/18:2(9Z,12Z)); Phosphatidylethanolamine (18:1(11Z)/18:3(5Z,9Z,12Z)); Phosphatidylethanolamine (18:1(9Z)/18:1(9Z)); Phosphatidylethanolamine (18:1(9Z)/18:4(5Z,9Z,12Z,15Z)); Phosphatidylglycerophosphate (1-(11Z)-octadecenoyl,2-hexadecanoyl, 18:1(11Z)/16:0); L-Methionine; Methanesulfonate; Decanoate (n-C10:0); Butanesulfonate; Choline; Ethanesulfonate; Hexanoate (n-C6:0); Core oligosaccharide lipid A; KDO(2)-lipid (A); Octanoate (n-C8:0); Tungstate; Fecosterol; Peptide; 3-Methylbutanoic acid; Chromate; 1-Phosphatidyl-D-myo-inositol (1-(9Z)-octadecenoyl,2-hexadecanoyl, 18:1(9Z)/16:0); Phosphatidylethanolamine (18:0/18:1(9Z)); Phosphatidylethanolamine (18:1(9Z)/18:2(9Z,12Z)); Phosphatidylglycerol (1-(11Z)-octadecenoyl,2-hexadecanoyl, 18:1(11Z)/16:0); Phosphatidylglycerol (1-(9Z)-octadecenoyl,2-hexadecanoyl, 18:1(9Z)/16:0); Phosphatidylglycerophosphate (1-(9Z)-octadecenoyl,2-hexadecanoyl, 18:1(9Z)/16:0); Cob II alamin C62H88CoN13O14P; Tetradecenoate (n-C14:1); D-Allose; Episterol; Co2+; Phosphatidylethanolamine (18:0/18:3(5Z,9Z,12Z)); Phosphatidylethanolamine (18:0/18:4(5Z,9Z,12Z,15Z)); Phosphatidylethanolamine (18:1(11Z)/18:1(9Z)); Phosphatidylethanolamine (18:1(11Z)/18:4(5Z,9Z,12Z,15Z)); Phosphatidylethanolamine (18:2(9Z,12Z)/18:3(5Z,9Z,12Z)); Lanosterol; 1-Phosphatidyl-D-myo-inositol (1-(11Z)-octadecenoyl,2-hexadecanoyl, 18:1(11Z)/16:0); Phosphatidylethanolamine (18:1(9Z)/18:3(5Z,9Z,12Z)); protein; Aspartyl-Valyl-Asparagine; Tryptophanyl-Threonyl-Isoleucine; Cystyl-Leucyl-Threonine; Leucyl-Asparaginyl-Aspartate; Isoleucyl-Asparaginyl-Histidine; ADPribose; Threonyl-Asparaginyl-Tyrosine; Threonyl-Threonyl-Arginine; (R)-Pantothenate; Valyl-Leucyl-Phenylalanine; Arginyl-Seryl-Serine; Isoleucyl-Arginyl-Isoleucine; Asparaginyl-Asparaginyl-Arginine.
Boundary reactions, periplasm, both ways: Phosphatidylglycerol (dihexadec-9-enoyl, n-C16:1); Phosphatidylglycerophosphate (dihexadecanoyl, n-C16:0); Phosphatidylglycerophosphate (dioctadec-11-enoyl, n-C18:1); Phosphatidylethanolamine (ditetradec-7-enoyl, n-C14:1); 1,2-ditetradecanoyl-sn-glycerol 3-phosphate; 1,2-dihexadecanoyl-sn-glycerol 3-phosphate; Phosphatidylserine (ditetradec-7-enoyl, n-C14:1); Phosphatidylserine (dihexadec-9-enoyl, n-C16:1); Phosphatidylethanolamine (ditetradecanoyl, n-C14:0); Phosphatidylglycerol (dihexadecanoyl, n-C16:0); Phosphatidylglycerophosphate (didodecanoyl, n-C12:0); Phosphatidylglycerophosphate (ditetradec-7-enoyl, n-C14:1); 1,2-didodecanoyl-sn-glycerol 3-phosphate; 1,2-dioctadecanoyl-sn-glycerol 3-phosphate; 1,2-dioctadec-11-enoyl-sn-glycerol 3-phosphate; Phosphatidylethanolamine (didodecanoyl, n-C12:0); Phosphatidylethanolamine (dioctadecanoyl, n-C18:0); Phosphatidylethanolamine (dioctadec-11-enoyl, n-C18:1); Phosphatidylglycerol (ditetradec-7-enoyl, n-C14:1); Phosphatidylglycerol (dioctadecanoyl, n-C18:0); Phosphatidylglycerophosphate (ditetradecanoyl, n-C14:0); 1,2-ditetradec-7-enoyl-sn-glycerol 3-phosphate; Phosphatidylserine (didodecanoyl, n-C12:0); Phosphatidylserine (dihexadecanoyl, n-C16:0); Phosphatidylethanolamine (dihexadecanoyl, n-C16:0); Phosphatidylethanolamine (dihexadec-9enoyl, n-C16:1); Phosphatidylglycerol (didodecanoyl, n-C12:0); Phosphatidylglycerol (ditetradecanoyl, n-C14:0); Phosphatidylglycerol (dioctadec-11-enoyl, n-C18:1); Heptosyl-glucosyl-heptosyl-heptosyl-kdo2-lipidA; Phosphatidylglycerophosphate (dihexadec-9-enoyl, n-C16:1); Heptosyl-glucosyl-heptosyl-heptosyl-kdo2-lipidA (glucosediamine); Phosphatidylglycerophosphate (dioctadecanoyl, n-C18:0); Phosphatidylserine (dioctadec-11-enoyl, n-C18:1); Phosphatidylserine (ditetradecanoyl, n-C14:0); 1,2-dihexadec-9-enoyl-sn-glycerol 3-phosphate; Phosphatidylserine (dioctadecanoyl, n-C18:0).